Path2Models BMID000000141213: genome-scale metabolic model of Mycoplasma pneumoniae 309
Generated automatically from KEGG and MetaCyc with the SuBliMinaL Toolbox for the Path2Models project (PMID 24180668). The file also holds 594 placeholder transport steps without genes, one for each metabolite, which are not listed.

The model has 488 reactions, 1130 metabolites and 275 genes. Metabolites by compartment: intracellular 549, extracellular 548, biomass 33.
The model assigns no subsystems; reactions are grouped by the KEGG pathway of their KEGG reaction, so a group may be only a fragment of its pathway. Arrows are two-way because the pipeline did not curate directions.

Subsystems (reactions, genes):
- Reactions with no subsystem: 174, 82
- Purine metabolism: 52, 36
- Pyrimidine metabolism: 50, 38
- Glycolysis / Gluconeogenesis: 28, 28
- Aminoacyl-tRNA biosynthesis: 24, 43
- One carbon pool by folate: 22, 11
- Pyruvate metabolism: 20, 14
- Nicotinate and nicotinamide metabolism: 17, 10
- Pentose phosphate pathway: 15, 18
- Fructose and mannose metabolism: 14, 14
- Citrate cycle (TCA cycle): 14, 7
- Methane metabolism: 13, 20
- Carbon fixation in photosynthetic organisms: 12, 16
- Carbon fixation pathways in prokaryotes: 12, 12
- Glycerophospholipid metabolism: 12, 13
- Arginine and proline metabolism: 10, 11
- Amino sugar and nucleotide sugar metabolism: 9, 9
- Glycine, serine and threonine metabolism: 8, 6
- Galactose metabolism: 8, 7
- Pentose and glucuronate interconversions: 7, 10
- Glyoxylate and dicarboxylate metabolism: 7, 4
- Folate biosynthesis: 7, 3
- Alanine, aspartate and glutamate metabolism: 7, 2
- Ascorbate and aldarate metabolism: 6, 9
- Pantothenate and CoA biosynthesis: 6, 5
- Starch and sucrose metabolism: 5, 6
- Selenocompound metabolism: 5, 3
- Valine, leucine and isoleucine degradation: 4, 4
- Glycerolipid metabolism: 4, 8
- Butanoate metabolism: 4, 4
- Cysteine and methionine metabolism: 3, 3
- Propanoate metabolism: 3, 3
- Thiamine metabolism: 3, 2
- Riboflavin metabolism: 3, 1
- Aminobenzoate degradation: 3, 1
- Taurine and hypotaurine metabolism: 2, 4
- Glutathione metabolism: 2, 1
- Lipoic acid metabolism: 2, 2
- Nitrogen metabolism: 2, 1
- Terpenoid backbone biosynthesis: 2, 1
- Tryptophan metabolism: 2, 1
- Inositol phosphate metabolism: 1, 2
- Cyanoamino acid metabolism: 1, 2
- Porphyrin and chlorophyll metabolism: 1, 2
- Biosynthesis of ansamycins: 1, 1
- D-Glutamine and D-glutamate metabolism: 1, 0
- Phenylalanine metabolism: 1, 0
- Benzoate degradation: 1, 0
- Dioxin degradation: 1, 0
- Xylene degradation: 1, 0
- Styrene degradation: 1, 1

Biomass reaction BIOMASS_REACTION: glycine + L-tyrosine zwitterion + L-aspartate(1-) + L-lysinium(1+) + L-threonine zwitterion + L-isoleucine zwitterion + L-leucine zwitterion + L-valine zwitterion + L-argininium(1+) + L-asparagine zwitterion + glutamate(1-) + L-glutamine zwitterion + L-proline + L-histidine zwitterion + L-alanine zwitterion + L-serine + L-cysteine zwitterion + L-methionine zwitterion + L-phenylalanine + L-tryptophan zwitterion + AMP + GMP(3-) + CMP + UMP(2-) + dAMP + dGMP(2-) + dCMP(2-) + dTMP + glycogen + ATP => ADP + phosphate + biomass